One subsystem of 158879.11 (emmamglass/PATHGENN), a genome-scale metabolic model of Staphylococcus aureus subsp. aureus N315: 6 reactions and 5 genes.
The model file names no subsystems; reactions are grouped by the subsystem or pathway that their identifiers have in BiGG, VMH, KEGG or MetaCyc, so a group may be only a fragment of its pathway.
Identifiers like sav:SAV2472 are KEGG genes, often of other species, which seem to stand in for this genome's matching genes.

1. (S,S)-Butane-2,3-diol:NAD+ oxidoreductase, EC 1.1.1.76
   (S,S)-2,3-Butanediol + NAD <-> NADH + H+ + ACTN  (cytosol)
   Genes: sav:SAV2472 or sau:SA0122

2. Acetoin:NAD+ oxidoreductase, EC 1.1.1.-, 1.1.1.304, 1.1.1.5
   ACTN + NAD <-> DTYL + NADH + H+  (cytosol)
   Genes: sav:SAV2472 or sau:SA0122

3. (R)-Acetoin:NAD+ oxidoreductase, EC 1.1.1.303
   (-)-acetoin + NAD <-> NADH + H+ + DTYL  (cytosol)
   Genes: sau:SA0122

4. (R,R)-Butane-2,3-diol:NAD+ oxidoreductase, EC 1.1.1.4
   BDOH + NAD <-> NADH + H+ + ACTN  (cytosol)
   Genes: sau:SA0122

5. (S)-2-Hydroxy-2-Methyl-3-Oxobutanoate Carboxy-Lyase, EC 4.1.1.5
   H+ + (2S)-2-hydroxy-2-methyl-3-oxobutanoate -> CO2 + (-)-acetoin  (cytosol)
   Genes: sau:SA2007 or sau:SA2394

6. butanal dehydrogenase, EC 1.2.1.10, 1.2.1.57, 1.2.1.87
   Butanal + NAD + CoA <-> NADH + H+ + Butyryl-CoA  (cytosol)
   Genes: sau:SA0143

Genes: sav:SAV2472, sau:SA0122, sau:SA2007, sau:SA2394, sau:SA0143

Subsystem: Butanoate metabolism